One subsystem of Listeria_monocytogenes_serotype_7_SLCC_2482 (opencobra/cobratoolbox), a genome-scale metabolic model of Listeria monocytogenes serotype 7: 3 reactions and 3 genes.

reaction | equation | compartment | EC | gene rule | PMID
prephenate dehydrogenase | Nicotinamide adenine dinucleotide + Prephenate -> 3-(4-hydroxyphenyl)pyruvate + carbon dioxide + Nicotinamide adenine dinucleotide - reduced | cytosol | 1.3.1.12 | 863767.5.peg.1989 | -
Tyrosine Transaminase | 2-Oxoglutarate + L-tyrosine <-> 3-(4-hydroxyphenyl)pyruvate + L-glutamate(1-) | cytosol | 2.6.1.1, 2.6.1.5, 2.6.1.57 | 1639.166.peg.2043 or 1639.166.peg.2429 | -
PrephenateNADP+ oxidoreductase(decarboxylating) | Nicotinamide adenine dinucleotide phosphate + Prephenate -> 3-(4-hydroxyphenyl)pyruvate + carbon dioxide + Nicotinamide adenine dinucleotide phosphate - reduced | cytosol | 1.3.1.13 | 863767.5.peg.1989 | -

Subsystem: Tyrosine metabolism